Model Exported from COBRA Toolbox (hongzhonglu/yeast_GEM_multi_omics_analysis): Citrate cycle (TCA cycle)
Organism: Saccharomyces cerevisiae S288C
14 reactions and 18 genes.

- acetyl-CoA + H2O + oxaloacetate → citrate + coenzyme A + H+ in the cytoplasm. citrate synthase, peroxisomal, encoded by CIT2 [YCR005C].
- citrate ⇌ cis-aconitate + H2O in the cytoplasm. citrate to cis-aconitate(3-), cytoplasmic, encoded by ACO1 [YLR304C].
- cis-aconitate + H2O ⇌ isocitrate in the cytoplasm. cis-aconitate(3-) to isocitrate, encoded by ACO1 [YLR304C].
- isocitrate + NADP(+) ⇌ 2-oxoglutarate + carbon dioxide + NADPH in the cytoplasm. isocitrate dehydrogenase (NADP), encoded by IDP2 [YLR174W].
- fumarate + H2O ⇌ (S)-malate in the cytoplasm. fumarase, cytoplasmic, encoded by FUM1 [YPL262W].
- (S)-malate + NAD ⇌ H+ + NADH + oxaloacetate in the cytoplasm. malate dehydrogenase, cytoplasmic, encoded by MDH2 [YOL126C].
- 2-oxoglutarate + H+ + lipoamide → carbon dioxide + S(8)-succinyldihydrolipoamide in the cytoplasm. oxoglutarate dehydrogenase (lipoamide), encoded by (KGD2 [YDR148C] and LPD1 [YFL018C] and KGD1 [YIL125W] and KGD4 [YFR049W]) or (KGD2 [YDR148C] and LPD1 [YFL018C] and KGD1 [YIL125W]).
- coenzyme A + S(8)-succinyldihydrolipoamide → dihydrolipoamide + succinyl-CoA in the cytoplasm. oxoglutarate dehydrogenase (dihydrolipoamide S-succinyltransferase), encoded by (KGD2 [YDR148C] and LPD1 [YFL018C] and KGD1 [YIL125W] and KGD4 [YFR049W]) or (KGD2 [YDR148C] and LPD1 [YFL018C] and KGD1 [YIL125W]).
- succinate + ubiquinone-6 ⇌ fumarate + ubiquinol-6 in the cytoplasm. succinate dehydrogenase (ubiquinone-6), encoded by (SDH4 [YDR178W] and SDH9 [YJL045W] and SDH3 [YKL141W] and SDH2 [YLL041C]) or (SDH4 [YDR178W] and SDH3 [YKL141W] and SDH1 [YKL148C] and SDH2 [YLL041C]) or (SHH4 [YLR164W] and SDH9 [YJL045W] and SDH3 [YKL141W] and SDH2 [YLL041C]).
- fumarate + H2O ⇌ (S)-malate in the cytoplasm. fumarase, encoded by FUM1 [YPL262W].
- (S)-malate + NAD ⇌ H+ + NADH + oxaloacetate in the cytoplasm. malate dehydrogenase, encoded by MDH1 [YKL085W].
- acetyl-CoA + H2O + oxaloacetate → citrate + coenzyme A + H+ in the cytoplasm. citrate synthase, encoded by CIT1 [YNR001C] or CIT3 [YPR001W].
- citrate ⇌ cis-aconitate + H2O in the cytoplasm. citrate to cis-aconitate(3-), encoded by ACO1 [YLR304C].
- cis-aconitate + H2O ⇌ isocitrate in the cytoplasm. cis-aconitate(3-) to isocitrate, encoded by ACO1 [YLR304C].

Genes: ACO1, CIT1, CIT3, CIT2, FUM1, IDP2, MDH1, MDH2, KGD2, LPD1, KGD1, KGD4, SDH4, SDH9, SDH3, SDH2, SDH1, SHH4